Cysteine Metabolism in Timonella senegalensis JC301
Subsystem of EMBL GEMs Timonella senegalensis JC301, a genome-scale metabolic model of Timonella senegalensis JC301. It holds 9 reactions and 14 genes.
The model file names no subsystems; reactions are grouped by the subsystem or pathway that their identifiers have in BiGG, VMH, KEGG or MetaCyc, so a group may be only a fragment of its pathway.

1. Alanyl aminopeptidase (cys-gly) (AMPTASECG), EC 3.4.13.18
   Cys-Gly + H2O -> L-Cysteine + Glycine  (cytosol)
   Genes: WP_019147824.1 or WP_019147836.1 or WP_040594930.1

2. Cysteine desulfurase (CYSDSF)
   L-Cysteine -> L-Alanine + Sulfur  (cytosol)
   Genes: WP_019147836.1

3. Sulfate adenyltransferase (SADT2), EC 2.7.7.4
   ATP + GTP + H2O + Sulfate -> Adenosine 5'-phosphosulfate + GDP + Phosphate + Diphosphate  (cytosol)
   Genes: WP_019146775.1 or (WP_019146696.1 and WP_081581240.1)

4. Adenylyl-sulfate kinase (ADSK), EC 2.7.1.25
   Adenosine 5'-phosphosulfate + ATP -> ADP + H+ + 3'-Phosphoadenylyl sulfate  (cytosol)
   Genes: WP_019147213.1 or (WP_019146696.1 and WP_081581240.1)

5. Phosphoadenylyl-sulfate reductase (thioredoxin) (PAPSR), EC 1.8.4.8
   3'-Phosphoadenylyl sulfate + Reduced thioredoxin -> 2 H+ + Adenosine 3',5'-bisphosphate + Sulfite + Oxidized thioredoxin  (cytosol)
   Genes: WP_019146694.1 or WP_019147355.1 or WP_040594600.1

6. 3',5'-bisphosphate nucleotidase (BPNT), EC 3.1.3.7
   H2O + Adenosine 3',5'-bisphosphate -> AMP + Phosphate  (cytosol)

7. Serine O-acetyltransferase (SERAT), EC 2.3.1.30
   Acetyl-CoA + L-Serine <-> O-Acetyl-L-serine + CoA  (cytosol)
   Genes: WP_019148564.1

8. Cysteine synthase (CYSS), EC 2.5.1.65
   O-Acetyl-L-serine + Hydrogen sulfide -> Acetate + L-Cysteine + H+  (cytosol)
   Genes: WP_019148565.1 or WP_081581292.1

9. O-acetyl-L-serine sulfhydrylase (SLCYSS), EC 2.5.1.47
   O-Acetyl-L-serine + Thiosulfate -> Acetate + S-Sulfo-L-cysteine  (cytosol)
   Genes: WP_019148392.1